KBase model GCF_000758725.1: Valine, leucine and isoleucine degradation
Organism: Paenibacillus odorifer
16 reactions and 7 genes.
The model file names no subsystems; reactions are grouped by the subsystem or pathway that their identifiers have in BiGG, VMH, KEGG or MetaCyc, so a group may be only a fragment of its pathway.

1. (2S,3S)-3-hydroxy-2-methylbutanoyl-CoA:NAD+ oxidoreductase (rxn02933_c0), EC 1.1.1.178, 1.1.1.35
   NAD + 2-methyl-3-hydroxy-butyryl-CoA <-> NADH + H+ + 2-Methylacetoacetyl-CoA  (cytosol)
   Genes: PODO_RS19870
   KEGG R04203

2. acetyl-CoA:propanoyl-CoA 2-C-acetyltransferase (rxn00676_c0), EC 2.3.1.16, 2.3.1.9
   Acetyl-CoA + Propionyl-CoA <-> CoA + 2-Methylacetoacetyl-CoA  (cytosol)
   Genes: PODO_RS05905
   KEGG R00927

3. 2-methylpropanoyl-CoA:enzyme N6-(dihydrolipoyl)lysine S-(2-methylpropanoyl)transferase (rxn01925_c0), EC 2.3.1.168
   Dihydrolipoamide + Isobutyryl-CoA <-> CoA + S-(2-Methylpropionyl)-dihydrolipoamide  (cytosol)
   Genes: PODO_RS20695
   KEGG R02662

4. rxn07431 (rxn07431_c0), EC 1.2.4.4
   Lipoamide + 2-Methyl-1-hydroxypropyl-TPP <-> TPP + S-(2-Methylpropionyl)-dihydrolipoamide  (cytosol)
   Genes: PODO_RS20705 and PODO_RS20700
   KEGG R07600

5. rxn07434 (rxn07434_c0), EC 1.2.4.4
   TPP + H+ + 3MOP -> CO2 + 2-Methyl-1-hydroxybutyl-TPP  (cytosol)
   Genes: PODO_RS20705 and PODO_RS20700
   KEGG R07603

6. rxn07435 (rxn07435_c0), EC 1.2.4.4
   Lipoamide + 2-Methyl-1-hydroxybutyl-TPP <-> TPP + S-(2-Methylbutanoyl)-dihydrolipoamide-E  (cytosol)
   Genes: PODO_RS20705 and PODO_RS20700
   KEGG R07604

7. rxn07433 (rxn07433_c0), EC 1.2.4.4
   Lipoamide + 3-Methyl-1-hydroxybutyl-TPP <-> TPP + S-(3-Methylbutanoyl)-dihydrolipoamide-E  (cytosol)
   Genes: PODO_RS20705 and PODO_RS20700
   KEGG R07602

8. rxn07430 (rxn07430_c0), EC 1.2.4.4
   TPP + H+ + 3-Methyl-2-oxobutanoate -> CO2 + 2-Methyl-1-hydroxypropyl-TPP  (cytosol)
   Genes: PODO_RS20705 and PODO_RS20700
   KEGG R07599

9. rxn07432 (rxn07432_c0), EC 1.2.4.4
   TPP + H+ + 4MOP -> CO2 + 3-Methyl-1-hydroxybutyl-TPP  (cytosol)
   Genes: PODO_RS20705 and PODO_RS20700
   KEGG R07601

10. 3-methylbutanoyl-CoA:enzyme N6-(dihydrolipoyl)lysine S-(3-methylbutanoyl)transferase (rxn06586_c0), EC 2.3.1.168
   Dihydrolipoamide + Isovaleryl-CoA <-> CoA + S-(3-Methylbutanoyl)-dihydrolipoamide-E  (cytosol)
   Genes: PODO_RS20695
   KEGG R04097

11. (S)-2-methylbutanoyl-CoA:enzyme N6-(dihydrolipoyl)lysine S-(2-methylbutanoyl)transferase (rxn06335_c0), EC 2.3.1.168
   Dihydrolipoamide + 2-Methylbutyryl-CoA <-> CoA + S-(2-Methylbutanoyl)-dihydrolipoamide-E  (cytosol)
   Genes: PODO_RS20695
   KEGG R03174

12. L-Isoleucine:2-oxoglutarate aminotransferase (rxn01575_c0), EC 2.6.1.42
   2-Oxoglutarate + L-Isoleucine <-> L-Glutamate + 3MOP  (cytosol)
   Genes: ilvE
   KEGG R02199

13. L-Valine:2-oxoglutarate aminotransferase (rxn00903_c0), EC 2.6.1.42, 2.6.1.6
   2-Oxoglutarate + L-Valine <-> L-Glutamate + 3-Methyl-2-oxobutanoate  (cytosol)
   Genes: ilvE
   KEGG R01214

14. L-Leucine:2-oxoglutarate aminotransferase (rxn00806_c0), EC 2.6.1.42, 2.6.1.6, 2.6.1.67
   2-Oxoglutarate + L-Leucine <-> L-Glutamate + 4MOP  (cytosol)
   Genes: ilvE
   KEGG R01090

15. L-leucine:NAD+ oxidoreductase(deaminating) (rxn00804_c0), EC 1.4.1.9
   H2O + NAD + L-Leucine <-> NADH + NH3 + H+ + 4MOP  (cytosol)
   Genes: PODO_RS04470
   KEGG R01088

16. L-Valine:NAD+ oxidoreductase(deaminating) (rxn01045_c0), EC 1.4.1.-, 1.4.1.23, 1.4.1.9
   H2O + NAD + L-Valine <-> NADH + NH3 + H+ + 3-Methyl-2-oxobutanoate  (cytosol)
   Genes: PODO_RS04470
   KEGG R01434